One subsystem of Gut microbiome atlas model msp_1241, a genome-scale metabolic model of Alistipes sp. Zagget8 (metagenomic species pangenome msp_1241): 3 reactions.
The model file names no subsystems; reactions are grouped by the subsystem or pathway that their identifiers have in BiGG, VMH, KEGG or MetaCyc, so a group may be only a fragment of its pathway.

- H+ + 4-Carboxymuconolactone ⇌ CO2 + 3-oxoadipate-enol-lactone in the cytosol. 4-Carboxymuconolactone carboxy-lyase (EC 4.1.1.44), no gene assigned.
- NAD + 2-Hydroxy-2-hydropyrone-4,6-dicarboxylate → NADH + H+ + 2-Pyrone-4,6-dicarboxylate in the cytosol. 2-Hydroxy-2-hydropyrone-4,6-dicarboxylate:NAD+ 6-oxidoreductase (EC 1.2.1.45), no gene assigned.
- NADP + 2-Hydroxy-2-hydropyrone-4,6-dicarboxylate ⇌ NADPH + H+ + 2-Pyrone-4,6-dicarboxylate in the cytosol. 2-Hydroxy-2-hydropyrone-4,6-dicarboxylate:NADP+ 6-oxidoreductase (EC 1.2.1.45), no gene assigned.

Subsystem: Benzoate degradation